Biosynthesis of siderophore group nonribosomal peptides in Streptococcus agalactiae serotype V (strain ATCC BAA-611 / 2603 V/R)
Subsystem of Path2Models BMID000000141805, a genome-scale metabolic model of Streptococcus agalactiae serotype V (strain ATCC BAA-611 / 2603 V/R). It holds 3 reactions and 3 genes.
The model assigns no subsystems; reactions are grouped by the KEGG pathway of their KEGG reaction, so a group may be only a fragment of its pathway. Arrows are two-way because the pipeline did not curate directions.

- H(+) + NADH(2-) + 2,3-dihydroxybenzoate <=> 2,3-dihydroxy-2,3-dihydrobenzoate + NAD(+) in the intracellular. 2,3-dihydro-2,3-dihydroxybenzoate:NAD+ oxidoreductase (EC 1.3.1.28), encoded by MetaCyc_GHVY_755_MONOMER.
- H2O + isochorismate(2-) <=> 2,3-dihydroxy-2,3-dihydrobenzoate + pyruvate in the intracellular. Isochorismate pyruvate-hydrolase (EC 3.3.2.1), encoded by MetaCyc_GHVY_1756_MONOMER or MetaCyc_GHVY_1770_MONOMER.
- chorismate(2-) <=> isochorismate(2-) in the intracellular. chorismate hydroxymutase (EC 5.4.4.2, 5.4.99.6), no gene assigned.